Path2Models BMID000000140214: D-Alanine metabolism
Organism: Sulfurihydrogenibium azorense (strain Az-Fu1 / DSM 15241 / OCM 825)
2 reactions and 4 genes.
The model assigns no subsystems; reactions are grouped by the KEGG pathway of their KEGG reaction, so a group may be only a fragment of its pathway. Arrows are two-way because the pipeline did not curate directions.

reaction | equation | compartment | EC | gene rule | PMID
MNXR614_i: D-alanine:D-alanine ligase (ADP-forming) | H(+) + D-alanyl-D-alanine + ADP + phosphate <-> 2 D-alanine zwitterion + ATP | intracellular | 6.3.2.4 | SULAZ_1192 or MetaCyc_GHRE_1191_MONOMER | -
MNXR626_i: alanine racemase | D-alanine zwitterion <-> L-alanine zwitterion | intracellular | 5.1.1.1 | SULAZ_0204 or MetaCyc_GHRE_202_MONOMER | -

Genes: SULAZ_1192, MetaCyc_GHRE_1191_MONOMER, SULAZ_0204, MetaCyc_GHRE_202_MONOMER